One subsystem of ecCGL1 (tibbdc/ecCGL1), a genome-scale metabolic model of Corynebacterium glutamicum ATCC 13032: 22 reactions and 20 genes.
The model file names no subsystems; reactions are grouped by the subsystem or pathway that their identifiers have in BiGG, VMH, KEGG or MetaCyc, so a group may be only a fragment of its pathway.

1. adenylosuccinate synthase, EC 6.3.4.4
   L-Aspartate + GTP + IMP → N6-(1,2-Dicarboxyethyl)-AMP + GDP + 2 H+ + Phosphate  (cytosol)
   Genes: Cgl2766

2. adenylsuccinate lyase, EC 4.3.2.2
   N6-(1,2-Dicarboxyethyl)-AMP → AMP + Fumarate  (cytosol)
   Genes: Cgl2598

3. phosphoribosylaminoimidazole carboxylase (mutase rxn), EC 5.4.99.18
   5-amino-1-(5-phospho-D-ribosyl)imidazole-4-carboxylate → 5-phosphoribosyl-5-carboxyaminoimidazole  (cytosol)
   Genes: Cgl0714

4. aspartate carbamoyltransferase, EC 2.1.3.2
   L-Aspartate + Carbamoyl phosphate → N-Carbamoyl-L-aspartate + H+ + Phosphate  (cytosol)
   Genes: Cgl1612

5. CTP synthase (glutamine), EC 6.3.4.2
   ATP + L-Glutamine + H2O + UTP → ADP + CTP + L-Glutamate + 2 H+ + Phosphate  (cytosol)
   Genes: Cgl1417

6. dihydoorotic acid dehydrogenase (quinone8)
   (S)-Dihydroorotate + Ubiquinone-8 → Orotate + Ubiquinol-8  (cytosol)
   Genes: Cgl1518

7. dihydroorotic acid (menaquinone-8)
   (S)-Dihydroorotate + Menaquinone 8 → Menaquinol 8 + Orotate  (cytosol)
   Genes: Cgl1518

8. dihydroorotase, EC 3.5.2.3
   (S)-Dihydroorotate + H2O → N-Carbamoyl-L-aspartate + H+  (cytosol)
   Genes: Cgl1612

9. GMP synthase, EC 6.3.5.2
   ATP + L-Glutamine + H2O + Xanthosine 5'-phosphate → AMP + L-Glutamate + GMP + 2 H+ + Diphosphate  (cytosol)
   Genes: Cgl0607

10. IMP cyclohydrolase, EC 2.1.2.3, 3.5.4.10
   H2O + IMP → 5-Formamido-1-(5-phospho-D-ribosyl)imidazole-4-carboxamide  (cytosol)

11. orotidine-5'-phosphate decarboxylase, EC 4.1.1.23
   H+ + Orotidine 5'-phosphate → CO2 + UMP  (cytosol)
   Genes: Cgl1608

12. orotate phosphoribosyltransferase, EC 2.4.2.10
   Orotidine 5'-phosphate + Diphosphate → Orotate + 5-Phospho-alpha-D-ribose 1-diphosphate  (cytosol)
   Genes: Cgl2773

13. glutamine phosphoribosyldiphosphate amidotransferase, EC 2.4.2.14
   L-Glutamine + H2O + 5-Phospho-alpha-D-ribose 1-diphosphate → L-Glutamate + Diphosphate + 5-Phospho-beta-D-ribosylamine  (cytosol)
   Genes: Cgl2584

14. phosphoribosylglycinamide synthase, EC 6.3.4.13
   ATP + Glycine + 5-Phospho-beta-D-ribosylamine → ADP + N1-(5-Phospho-D-ribosyl)glycinamide + H+ + Phosphate  (cytosol)
   Genes: Cgl2600

15. phosphoribosylglycinamide formyltransferase, EC 2.1.2.2
   10-Formyltetrahydrofolate + N1-(5-Phospho-D-ribosyl)glycinamide → N2-Formyl-N1-(5-phospho-D-ribosyl)glycinamide + H+ + 5,6,7,8-Tetrahydrofolate  (cytosol)
   Genes: Cgl0860 and Cgl2759

16. phosphoribosylformylglycinamidine synthase, EC 6.3.5.3
   ATP + N2-Formyl-N1-(5-phospho-D-ribosyl)glycinamide + L-Glutamine + H2O → ADP + 2-(Formamido)-N1-(5-phospho-D-ribosyl)acetamidine + L-Glutamate + H+ + Phosphate  (cytosol)
   Genes: Cgl2588 and Cgl2589 and Cgl2590

17. phosphoribosylaminoimidazole synthase, EC 6.3.3.1
   ATP + 2-(Formamido)-N1-(5-phospho-D-ribosyl)acetamidine → ADP + 5-amino-1-(5-phospho-D-ribosyl)imidazole + 2 H+ + Phosphate  (cytosol)
   Genes: Cgl2583

18. phosphoribosylaminoimidazole carboxylase, EC 6.3.4.18
   5-amino-1-(5-phospho-D-ribosyl)imidazole + ATP + Bicarbonate → 5-phosphoribosyl-5-carboxyaminoimidazole + ADP + H+ + Phosphate  (cytosol)
   Genes: Cgl0711

19. GAR transformylase-T, EC 2.1.2, 2.1.2.-
   ATP + Formate + N1-(5-Phospho-D-ribosyl)glycinamide → ADP + N2-Formyl-N1-(5-phospho-D-ribosyl)glycinamide + H+ + Phosphate  (cytosol)

20. phosphoribosylaminoimidazolesuccinocarboxamide synthase, EC 6.3.2.6
   5-amino-1-(5-phospho-D-ribosyl)imidazole-4-carboxylate + L-Aspartate + ATP → (S)-2-[5-Amino-1-(5-phospho-D-ribosyl)imidazole-4-carboxamido]succinate + ADP + H+ + Phosphate  (cytosol)
   Genes: Cgl2597

21. adenylosuccinate lyase, EC 4.3.2.2
   (S)-2-[5-Amino-1-(5-phospho-D-ribosyl)imidazole-4-carboxamido]succinate → 5-Amino-1-(5-Phospho-D-ribosyl)imidazole-4-carboxamide + Fumarate  (cytosol)
   Genes: Cgl2598

22. phosphoribosylaminoimidazolecarboxamide formyltransferase, EC 2.1.2.3
   10-Formyltetrahydrofolate + 5-Amino-1-(5-Phospho-D-ribosyl)imidazole-4-carboxamide → 5-Formamido-1-(5-phospho-D-ribosyl)imidazole-4-carboxamide + 5,6,7,8-Tetrahydrofolate  (cytosol)
   Genes: Cgl0861

Genes: Cgl2598, Cgl2766, Cgl0861, Cgl0711, Cgl0714, Cgl1612, Cgl1417, Cgl1518, Cgl0860, Cgl2759, Cgl2584, Cgl0607, Cgl1608, Cgl2773, Cgl2600, Cgl2583, Cgl2597, Cgl2588, Cgl2589, Cgl2590

Subsystem: Purine and Pyrimidine Biosynthesis